Transport, Inner Membrane in an organism or community that the file does not name (part 1 of 2)
Subsystem of SRR9274808.asm1 (Gibbons-Lab/2021_microbiome_course_data), a genome-scale metabolic model of an organism or community that the file does not name. It holds 186 reactions and 95 genes.
The model file names no subsystems; reactions are grouped by the subsystem or pathway that their identifiers have in BiGG, VMH, KEGG or MetaCyc, so a group may be only a fragment of its pathway.

- 1,2-Diacyl-sn-glycerol (ditetradecanoyl, n-C14:0) [periplasm] → 1,2-Diacyl-sn-glycerol (ditetradecanoyl, n-C14:0) [cytosol]. 1,2 diacylglycerol transport via flipping (periplasm to cytoplasm, n-C14:0), no gene assigned.
- 1,2-Diacyl-sn-glycerol (ditetradec-7-enoyl, n-C14:1) [periplasm] → 1,2-Diacyl-sn-glycerol (ditetradec-7-enoyl, n-C14:1) [cytosol]. 1,2 diacylglycerol transport via flipping (periplasm to cytoplasm, n-C14:1), no gene assigned.
- 1,2-Diacyl-sn-glycerol (dihexadecanoyl, n-C16:0) [periplasm] → 1,2-Diacyl-sn-glycerol (dihexadecanoyl, n-C16:0) [cytosol]. 1,2 diacylglycerol transport via flipping (periplasm to cytoplasm, n-C16:0), no gene assigned.
- 1,2-Diacyl-sn-glycerol (dihexadec-9-enoyl, n-C16:1) [periplasm] → 1,2-Diacyl-sn-glycerol (dihexadec-9-enoyl, n-C16:1) [cytosol]. 1,2 diacylglycerol transport via flipping (periplasm to cytoplasm, n-C16:1), no gene assigned.
- 1,2-Diacyl-sn-glycerol (dioctadecanoyl, n-C18:0) [periplasm] → 1,2-Diacyl-sn-glycerol (dioctadecanoyl, n-C18:0) [cytosol]. 1,2 diacylglycerol transport via flipping (periplasm to cytoplasm, n-C18:0), no gene assigned.
- 1,2-Diacyl-sn-glycerol (dioctadec-11-enoyl, n-C18:1) [periplasm] → 1,2-Diacyl-sn-glycerol (dioctadec-11-enoyl, n-C18:1) [cytosol]. 1,2 diacylglycerol transport via flipping (periplasm to cytoplasm, n-C18:1), no gene assigned.
- (R)-Propane-1,2-diol [periplasm] ⇌ (R)-Propane-1,2-diol [cytosol]. (R)-Propane-1,2-diol facilitated transport (periplasm), encoded by k141_14_27.
- 2,5-diketo-D-gluconate [periplasm] + H+ [periplasm] → 2,5-diketo-D-gluconate [cytosol] + H+ [cytosol]. 2 5 diketo D gluconate transport via proton symport  reversible  periplasm, no gene assigned.
- 2-Acyl-sn-glycero-3-phosphoethanolamine (n-C12:0) [periplasm] → 2-Acyl-sn-glycero-3-phosphoethanolamine (n-C12:0) [cytosol]. 2-Acyl-sn-glycero-3-phosphoethanolamine (n-C12:0) transporter via facilitated diffusion (periplasm), no gene assigned.
- 2-Acyl-sn-glycero-3-phosphoethanolamine (n-C14:0) [periplasm] → 2-Acyl-sn-glycero-3-phosphoethanolamine (n-C14:0) [cytosol]. 2-Acyl-sn-glycero-3-phosphoethanolamine (n-C14:0) transporter via facilitated diffusion (periplasm), no gene assigned.
- 2-Acyl-sn-glycero-3-phosphoethanolamine (n-C14:1) [periplasm] → 2-Acyl-sn-glycero-3-phosphoethanolamine (n-C14:1) [cytosol]. 2-Acyl-sn-glycero-3-phosphoethanolamine (n-C14:1) transporter via facilitated diffusion (periplasm), no gene assigned.
- 2-Acyl-sn-glycero-3-phosphoethanolamine (n-C16:0) [periplasm] → 2-Acyl-sn-glycero-3-phosphoethanolamine (n-C16:0) [cytosol]. 2-Acyl-sn-glycero-3-phosphoethanolamine (n-C16:0) transporter via facilitated diffusion (periplasm), no gene assigned.
- 2-Acyl-sn-glycero-3-phosphoethanolamine (n-C16:1) [periplasm] → 2-Acyl-sn-glycero-3-phosphoethanolamine (n-C16:1) [cytosol]. 2-Acyl-sn-glycero-3-phosphoethanolamine (n-C16:1) transporter via facilitated diffusion (periplasm), no gene assigned.
- 2-Acyl-sn-glycero-3-phosphoethanolamine (n-C18:0) [periplasm] → 2-Acyl-sn-glycero-3-phosphoethanolamine (n-C18:0) [cytosol]. 2-Acyl-sn-glycero-3-phosphoethanolamine (n-C18:0) transporter via facilitated diffusion (periplasm), no gene assigned.
- 2-Acyl-sn-glycero-3-phosphoethanolamine (n-C18:1) [periplasm] → 2-Acyl-sn-glycero-3-phosphoethanolamine (n-C18:1) [cytosol]. 2-Acyl-sn-glycero-3-phosphoethanolamine (n-C18:1) transporter via facilitated diffusion (periplasm), no gene assigned.
- 2-Acyl-sn-glycero-3-phosphoglycerol (n-C12:0) [periplasm] → 2-Acyl-sn-glycero-3-phosphoglycerol (n-C12:0) [cytosol]. 2-Acyl-sn-glycero-3-phosphoglycerol (n-C12:0) transporter via facilitated diffusion (periplasm), no gene assigned.
- 2-Acyl-sn-glycero-3-phosphoglycerol (n-C14:0) [periplasm] → 2-Acyl-sn-glycero-3-phosphoglycerol (n-C14:0) [cytosol]. 2-Acyl-sn-glycero-3-phosphoglycerol (n-C14:0) transporter via facilitated diffusion (periplasm), no gene assigned.
- 2-Acyl-sn-glycero-3-phosphoglycerol (n-C14:1) [periplasm] → 2-Acyl-sn-glycero-3-phosphoglycerol (n-C14:1) [cytosol]. 2-Acyl-sn-glycero-3-phosphoglycerol (n-C14:1) transporter via facilitated diffusion (periplasm), no gene assigned.
- 2-Acyl-sn-glycero-3-phosphoglycerol (n-C16:0) [periplasm] → 2-Acyl-sn-glycero-3-phosphoglycerol (n-C16:0) [cytosol]. 2-Acyl-sn-glycero-3-phosphoglycerol (n-C16:0) transporter via facilitated diffusion (periplasm), no gene assigned.
- 2-Acyl-sn-glycero-3-phosphoglycerol (n-C16:1) [periplasm] → 2-Acyl-sn-glycero-3-phosphoglycerol (n-C16:1) [cytosol]. 2-Acyl-sn-glycero-3-phosphoglycerol (n-C16:1) transporter via facilitated diffusion (periplasm), no gene assigned.
- 2-Acyl-sn-glycero-3-phosphoglycerol (n-C18:0) [periplasm] → 2-Acyl-sn-glycero-3-phosphoglycerol (n-C18:0) [cytosol]. 2-Acyl-sn-glycero-3-phosphoglycerol (n-C18:0) transporter via facilitated diffusion (periplasm), no gene assigned.
- 2-Acyl-sn-glycero-3-phosphoglycerol (n-C18:1) [periplasm] → 2-Acyl-sn-glycero-3-phosphoglycerol (n-C18:1) [cytosol]. 2-Acyl-sn-glycero-3-phosphoglycerol (n-C18:1) transporter via facilitated diffusion (periplasm), no gene assigned.
- 5-Dehydro-D-gluconate [periplasm] + H+ [periplasm] → 5-Dehydro-D-gluconate [cytosol] + H+ [cytosol]. 5-Dehydro-D-gluconate transport via proton symport, reversible (periplasm), encoded by k141_16_63.
- 4-Aminobutanoate [periplasm] + H+ [periplasm] → 4-Aminobutanoate [cytosol] + H+ [cytosol]. 4-aminobutyrate transport in via proton symport (periplasm), encoded by k141_44_374.
- N-Acetyl-D-glucosamine [periplasm] + Phosphoenolpyruvate [cytosol] → N-Acetyl-D-glucosamine 6-phosphate [cytosol] + Pyruvate [cytosol]. N-Acetyl-D-glucosamine transport via PEP:Pyr PTS  (periplasm), encoded by k141_16_91 or k141_44_307 or (k141_16_91 and k141_44_307).
- Adenine [periplasm] + H+ [periplasm] → Adenine [cytosol] + H+ [cytosol]. Adenine transport via proton symport (reversible) (periplasm), encoded by k141_26_38 or k141_44_388.
- Adenosine [periplasm] + H+ [periplasm] → Adenosine [cytosol] + H+ [cytosol]. Adenosine transport in via proton symport (periplasm), no gene assigned.
- D-Alanyl-D-alanine [periplasm] + ATP [cytosol] + H2O [cytosol] → ADP [cytosol] + D-Alanyl-D-alanine [cytosol] + H+ [cytosol] + Phosphate [cytosol]. D-alanyl-D-alanine (DalaDala) transport via ABC system (periplasm), encoded by (k141_23_113 and k141_23_114 and k141_23_148 and k141_44_188) or (k141_23_114 and k141_23_148 and k141_44_184 and k141_44_185) or (k141_23_116 and k141_23_148 and k141_44_185 and k141_44_186) or (k141_23_116 and k141_44_184 and k141_44_185 and k141_44_186) or (k141_23_113 and k141_23_114 and k141_23_146 and k141_23_148 and k141_44_188) or (k141_23_113 and k141_23_146 and k141_23_148 and k141_44_186 and k141_44_188) or (k141_23_114 and k141_23_148 and k141_44_184 and k141_44_185 and k141_44_188) or (k141_23_116 and k141_23_148 and k141_44_184 and k141_44_185 and k141_44_186).
- L-Alanine [periplasm] + ATP [cytosol] + H2O [cytosol] → ADP [cytosol] + L-Alanine [cytosol] + H+ [cytosol] + Phosphate [cytosol]. L-alanine transport via ABC system (periplasm), encoded by (k141_44_223 and k141_44_224 and k141_44_225 and k141_44_226) or (k141_44_223 and k141_44_224 and k141_44_225 and k141_44_226 and k141_44_227).
- L-Alanine [periplasm] + H+ [periplasm] → L-Alanine [cytosol] + H+ [cytosol]. L-alanine transport in via proton symport (periplasm), encoded by k141_18_15.
- L-Aspartate [periplasm] + ATP [cytosol] + H2O [cytosol] → ADP [cytosol] + L-Aspartate [cytosol] + H+ [cytosol] + Phosphate [cytosol]. L-aspartate transport via ABC system (periplasm) (EC 3.6.3.21), encoded by (k141_44_168 and k141_44_90) or (k141_44_88 and k141_44_90) or (k141_44_167 and k141_44_88 and k141_44_90).
- Beta-Alanine [periplasm] + H+ [periplasm] → Beta-Alanine [cytosol] + H+ [cytosol]. Beta-alanine transport in via proton symport (periplasm), encoded by k141_18_15.
- ATP [cytosol] + Calcium [periplasm] + H2O [cytosol] → ADP [cytosol] + Calcium [cytosol] + H+ [cytosol] + Phosphate [cytosol]. Calcium transport via ABC system (periplasm) (EC 3.6.3.8), encoded by k141_19_41 or k141_23_107.
- Cellobiose [extracellular space] + Phosphoenolpyruvate [cytosol] → 6-Phospho-beta-D-glucosyl-(1,4)-D-glucose [cytosol] + Pyruvate [cytosol]. Cellobiose transport via PEPPyr PTS, encoded by k141_16_91.
- ATP [cytosol] + Cys Gly [periplasm] + H2O [cytosol] → ADP [cytosol] + Cys Gly [cytosol] + H+ [cytosol] + Phosphate [cytosol]. L-Cysteinylglycine (Cys-Gly) transport via ABC system (periplasm), encoded by (k141_23_113 and k141_23_114 and k141_23_148 and k141_44_188) or (k141_23_114 and k141_23_148 and k141_44_184 and k141_44_185) or (k141_23_113 and k141_23_114 and k141_23_146 and k141_23_148 and k141_44_188) or (k141_23_113 and k141_23_146 and k141_23_148 and k141_44_186 and k141_44_188) or (k141_23_114 and k141_23_148 and k141_44_184 and k141_44_185 and k141_44_188).
- ATP [cytosol] + Choline [periplasm] + H2O [cytosol] → ADP [cytosol] + Choline [cytosol] + H+ [cytosol] + Phosphate [cytosol]. Choline transport via ABC system (periplasm), encoded by k141_26_103 or k141_44_203.
- CO2 [periplasm] ⇌ CO2 [cytosol]. CO2 transporter via diffusion (periplasm), spontaneous (no gene).
- ATP [cytosol] + Copper [periplasm] + H2O [cytosol] → ADP [cytosol] + Copper [cytosol] + H+ [cytosol] + Phosphate [cytosol]. Copper transport via ABC system (periplasm) (EC 3.6.3.4), encoded by k141_26_17 or k141_36_17.
- Cytidine [periplasm] + H+ [periplasm] → Cytidine [cytosol] + H+ [cytosol]. Cytidine transport in via proton symport (periplasm), no gene assigned.
- Carbon monoxide [periplasm] ⇌ Carbon monoxide [cytosol]. Co transport via diffusion (periplasm to cytosol), spontaneous (no gene).
- D-Alanine [periplasm] + ATP [cytosol] + H2O [cytosol] → ADP [cytosol] + D-Alanine [cytosol] + H+ [cytosol] + Phosphate [cytosol]. D-alanine transport via ABC peptide transporter, encoded by k141_44_223 and k141_44_224 and k141_44_225 and k141_44_226.
- D-Alanine [periplasm] + H+ [periplasm] → D-Alanine [cytosol] + H+ [cytosol]. D-alanine transport in via proton symport (periplasm), encoded by k141_18_15.
- H+ [periplasm] + D-Serine [periplasm] → H+ [cytosol] + D-Serine [cytosol]. D-serine transport in via proton symport (periplasm), encoded by k141_18_15.
- Ethanolamine [periplasm] + H+ [periplasm] → Ethanolamine [cytosol] + H+ [cytosol]. Ethanolamine transport in via proton symport, encoded by k141_44_178.
- Formaldehyde [periplasm] ⇌ Formaldehyde [cytosol]. Formaldehyde transport via diffusion (periplasm), spontaneous (no gene).
- Fe2+ [periplasm] + GTP [cytosol] + H2O [cytosol] → Fe2+ [cytosol] + GDP [cytosol] + H+ [cytosol] + Phosphate [cytosol]. Iron (II) transport via ABC system (GTP) (periplasm), encoded by k141_44_54.
- Iron (Fe3+) [periplasm] + GTP [cytosol] + H2O [cytosol] → Iron (Fe3+) [cytosol] + GDP [cytosol] + H+ [cytosol] + Phosphate [cytosol]. Iron (III) transport via ABC system (GTP) (periplasm), encoded by k141_44_54.
- ATP [cytosol] + Enterochelin [cytosol] + H2O [cytosol] → ADP [cytosol] + Enterochelin [periplasm] + H+ [cytosol] + Phosphate [cytosol]. Enterochelin transport2 via ABC system periplasm, encoded by k141_22_50.
- D-Fructose [periplasm] + Phosphoenolpyruvate [cytosol] → D-Fructose 6-phosphate [cytosol] + Pyruvate [cytosol]. Fructose transport via PEP:Pyr PTS (f6p generating) (periplasm), encoded by k141_16_91.
- D-Fructose [periplasm] + Phosphoenolpyruvate [cytosol] → D-Fructose 1-phosphate [cytosol] + Pyruvate [cytosol]. D-fructose transport via PEP:Pyr PTS (periplasm), encoded by k141_16_91.
- ATP [cytosol] + Sn-Glycero-3-phosphoethanolamine [periplasm] + H2O [cytosol] → ADP [cytosol] + Sn-Glycero-3-phosphoethanolamine [cytosol] + H+ [cytosol] + Phosphate [cytosol]. Sn-glycerol-3-phosphoethanolamine transport via ABC system (periplasm), encoded by (k141_19_29 and k141_19_3 and k141_28_8) or (k141_19_29 and k141_19_4 and k141_24_13).
- ATP [cytosol] + Glycerophosphoglycerol [periplasm] + H2O [cytosol] → ADP [cytosol] + Glycerophosphoglycerol [cytosol] + H+ [cytosol] + Phosphate [cytosol]. Sn-glycerol-3-phosphoglycerol transport via ABC system (periplasm), encoded by (k141_19_29 and k141_19_3 and k141_28_8) or (k141_19_29 and k141_19_4 and k141_24_13).
- ATP [cytosol] + D-Galactose [periplasm] + H2O [cytosol] → ADP [cytosol] + D-Galactose [cytosol] + H+ [cytosol] + Phosphate [cytosol]. D-galactose transport via ABC system (periplasm) (EC 3.6.3.17), encoded by k141_26_88.
- D-Galactose [periplasm] + H+ [periplasm] → D-Galactose [cytosol] + H+ [cytosol]. D-galactose transport in via proton symport (periplasm), encoded by k141_22_48.
- D-Gluconate [periplasm] + H+ [periplasm] → D-Gluconate [cytosol] + H+ [cytosol]. D-gluconate transport via proton symport, reversible (periplasm), encoded by k141_16_63.
- ATP [cytosol] + D-Glucose [periplasm] + H2O [cytosol] → ADP [cytosol] + D-Glucose [cytosol] + H+ [cytosol] + Phosphate [cytosol]. D-glucose transport via ABC system (periplasm) (EC 3.6.3.17), encoded by k141_19_29 and k141_22_41 and k141_44_248.
- D-Glucose [periplasm] + Phosphoenolpyruvate [cytosol] → D-Glucose 6-phosphate [cytosol] + Pyruvate [cytosol]. D-glucose transport via PEP:Pyr PTS (periplasm), encoded by k141_16_91.
- D-Glucose [periplasm] + H+ [periplasm] → D-Glucose [cytosol] + H+ [cytosol]. D-glucose transport in via proton symport (periplasm), encoded by k141_22_48 or k141_23_237.
- ATP [cytosol] + L-Glutamine [periplasm] + H2O [cytosol] → ADP [cytosol] + L-Glutamine [cytosol] + H+ [cytosol] + Phosphate [cytosol]. L-glutamine transport via ABC system (periplasm) (EC 3.6.3.21), encoded by (k141_44_195 and k141_44_92) or (k141_44_90 and k141_44_92).
- Glutarate [periplasm] + H+ [periplasm] → Glutarate [cytosol] + H+ [cytosol]. Glutarate reversible transport via symport  periplasm, no gene assigned.
- ATP [cytosol] + L-Glutamate [periplasm] + H2O [cytosol] → ADP [cytosol] + L-Glutamate [cytosol] + H+ [cytosol] + Phosphate [cytosol]. L-glutamate transport via ABC system (periplasm) (EC 3.6.3.21), encoded by (k141_44_168 and k141_44_90) or (k141_44_88 and k141_44_90) or (k141_44_167 and k141_44_88 and k141_44_90).
- ATP [cytosol] + Glycerol 3-phosphate [periplasm] + H2O [cytosol] → ADP [cytosol] + Glycerol 3-phosphate [cytosol] + H+ [cytosol] + Phosphate [cytosol]. Sn-Glycerol 3-phosphate transport via ABC system (periplasm) (EC 3.6.3.20), encoded by (k141_19_29 and k141_19_3 and k141_28_8) or (k141_19_29 and k141_19_4 and k141_24_13).
- Glycerol [cytosol] ⇌ Glycerol [periplasm]. Glycerol transport via channel (periplasm), encoded by k141_14_27 (can also be spontaneous).
- Guanine [periplasm] + H+ [periplasm] → Guanine [cytosol] + H+ [cytosol]. Guanine transport in via proton symport (periplasm), encoded by k141_26_38 or k141_44_388.
- Guanine [periplasm] ⇌ Guanine [cytosol]. Guanine transport via diffusion (periplasm), encoded by k141_44_388.
- H2O [periplasm] ⇌ H2O [cytosol]. H2O transport via diffusion (periplasm), encoded by k141_26_169 (can also be spontaneous).
- Hydrogen [periplasm] ⇌ Hydrogen [cytosol]. Hydrogen transport diffusion (periplasm), spontaneous (no gene).
- Mercury charged 2 [periplasm] → Mercury charged 2 [cytosol]. Mercury  Hg2  transport via diffusion  periplasm to cytoplasm, no gene assigned.
- ATP [cytosol] + H2O [cytosol] + L-Histidine [periplasm] → ADP [cytosol] + H+ [cytosol] + L-Histidine [cytosol] + Phosphate [cytosol]. L-histidine transport via ABC system (periplasm) (EC 3.6.3.21), encoded by (k141_26_43 and k141_44_197) or (k141_26_43 and k141_44_87) or (k141_44_195 and k141_44_197) or (k141_26_43 and k141_44_197 and k141_44_87) or (k141_44_167 and k141_44_88 and k141_44_90) or (k141_44_195 and k141_44_197 and k141_44_87) or (k141_44_223 and k141_44_224 and k141_44_225 and k141_44_226 and k141_44_227).
- H+ [periplasm] + L-Histidine [periplasm] → H+ [cytosol] + L-Histidine [cytosol]. L-histidine reversible transport via proton symport (periplasm), encoded by k141_18_11.
- H+ [periplasm] + Hypoxanthine [periplasm] → H+ [cytosol] + Hypoxanthine [cytosol]. Hypoxanthine transport in via proton symport (periplasm), encoded by k141_44_388.
- Hypoxanthine [periplasm] ⇌ Hypoxanthine [cytosol]. Hypoxanthine transport (periplasm), encoded by k141_44_388.
- H+ [periplasm] + L-Idonate [periplasm] → H+ [cytosol] + L-Idonate [cytosol]. L-idonate transport via proton symport, reversible (periplasm) (EC 3.6.3), encoded by k141_16_63.
- ATP [cytosol] + H2O [cytosol] + L-Isoleucine [periplasm] → ADP [cytosol] + H+ [cytosol] + L-Isoleucine [cytosol] + Phosphate [cytosol]. L-isoleucine transport via ABC system (periplasm), encoded by (k141_44_167 and k141_44_88 and k141_44_90) or (k141_44_223 and k141_44_224 and k141_44_225 and k141_44_226).
- ATP [cytosol] + H2O [cytosol] + L-Leucine [periplasm] → ADP [cytosol] + H+ [cytosol] + L-Leucine [cytosol] + Phosphate [cytosol]. L-leucine transport via ABC system (periplasm), encoded by (k141_44_167 and k141_44_88 and k141_44_90) or (k141_44_223 and k141_44_224 and k141_44_225 and k141_44_226) or (k141_44_223 and k141_44_224 and k141_44_225 and k141_44_226 and k141_44_227).
- ATP [cytosol] + H2O [cytosol] + Maltohexaose [periplasm] → ADP [cytosol] + H+ [cytosol] + Maltohexaose [cytosol] + Phosphate [cytosol]. Maltohexaose transport via ABC system (periplasm), encoded by (k141_19_29 and k141_19_3 and k141_19_35) or (k141_19_29 and k141_19_3 and k141_22_16).
- ATP [cytosol] + H2O [cytosol] + Maltose [periplasm] → ADP [cytosol] + H+ [cytosol] + Maltose [cytosol] + Phosphate [cytosol]. Maltose transport via ABC system (periplasm) (EC 3.6.3.19), encoded by (k141_19_29 and k141_19_3 and k141_19_35) or (k141_19_29 and k141_19_3 and k141_22_16).
- Maltose [periplasm] + Phosphoenolpyruvate [cytosol] → Maltose 6'-phosphate [cytosol] + Pyruvate [cytosol]. Maltose transport via PEP:Pyr PTS (periplasm), encoded by k141_16_91.
- Methanol [periplasm] ⇌ Methanol [cytosol]. Methanol reversible transport via diffusion (periplasm), spontaneous (no gene).
- ATP [cytosol] + H2O [cytosol] + D-Methionine [periplasm] → ADP [cytosol] + H+ [cytosol] + D-Methionine [cytosol] + Phosphate [cytosol]. D-methionine transport via ABC system (periplasm), encoded by (k141_2_224 and k141_2_225) or (k141_2_223 and k141_2_224 and k141_2_225).
- ATP [cytosol] + H2O [cytosol] + L-Methionine [periplasm] → ADP [cytosol] + H+ [cytosol] + L-Methionine [cytosol] + Phosphate [cytosol]. L-methionine transport via ABC system (periplasm), encoded by (k141_2_224 and k141_2_225) or (k141_2_223 and k141_2_224 and k141_2_225) or (k141_44_167 and k141_44_88 and k141_44_90).
- H+ [periplasm] + Magnesium [periplasm] → H+ [cytosol] + Magnesium [cytosol]. Magnesium transport in via proton symport (periplasm), encoded by k141_2_79.
- H+ [periplasm] + S-Methyl-L-methionine [periplasm] → H+ [cytosol] + S-Methyl-L-methionine [cytosol]. S-methylmethionine permease (periplasm), encoded by k141_14_132.
- ATP [cytosol] + H2O [cytosol] + Ornithine [periplasm] → ADP [cytosol] + H+ [cytosol] + Ornithine [cytosol] + Phosphate [cytosol]. Ornithine transport via ABC system (periplasm) (EC 3.6.3.21), encoded by k141_44_195 or (k141_26_43 and k141_44_87) or (k141_26_43 and k141_44_89) or (k141_44_195 and k141_44_87) or (k141_44_195 and k141_44_196 and k141_44_89) or (k141_44_165 and k141_44_166 and k141_44_168 and k141_44_87).
- ATP [cytosol] + H2O [cytosol] + 1,2-didodecanoyl-sn-glycerol 3-phosphate [cytosol] → ADP [cytosol] + H+ [cytosol] + 1,2-didodecanoyl-sn-glycerol 3-phosphate [periplasm] + Phosphate [cytosol]. Phosphatidate transport via ABC system (n-C12:0, periplasm), encoded by k141_22_51.
- ATP [cytosol] + H2O [cytosol] + 1,2-ditetradec-7-enoyl-sn-glycerol 3-phosphate [cytosol] → ADP [cytosol] + H+ [cytosol] + 1,2-ditetradec-7-enoyl-sn-glycerol 3-phosphate [periplasm] + Phosphate [cytosol]. Phosphatidate transport via ABC system (n-C14:1, periplasm), encoded by k141_22_51.
- ATP [cytosol] + H2O [cytosol] + 1,2-dihexadecanoyl-sn-glycerol 3-phosphate [cytosol] → ADP [cytosol] + H+ [cytosol] + 1,2-dihexadecanoyl-sn-glycerol 3-phosphate [periplasm] + Phosphate [cytosol]. Phosphatidate transport via ABC system (n-C16:0, periplasm), encoded by k141_22_51.
- ATP [cytosol] + H2O [cytosol] + 1,2-dihexadec-9-enoyl-sn-glycerol 3-phosphate [cytosol] → ADP [cytosol] + H+ [cytosol] + 1,2-dihexadec-9-enoyl-sn-glycerol 3-phosphate [periplasm] + Phosphate [cytosol]. Phosphatidate transport via ABC system (n-C16:1, periplasm), encoded by k141_22_51.
- ATP [cytosol] + H2O [cytosol] + 1,2-dioctadecanoyl-sn-glycerol 3-phosphate [cytosol] → ADP [cytosol] + H+ [cytosol] + 1,2-dioctadecanoyl-sn-glycerol 3-phosphate [periplasm] + Phosphate [cytosol]. Phosphatidate transport via ABC system (n-C18:0, periplasm), encoded by k141_22_51.
- ATP [cytosol] + H2O [cytosol] + 1,2-dioctadec-11-enoyl-sn-glycerol 3-phosphate [cytosol] → ADP [cytosol] + H+ [cytosol] + 1,2-dioctadec-11-enoyl-sn-glycerol 3-phosphate [periplasm] + Phosphate [cytosol]. Phosphatidate transport via ABC system (n-C18:1, periplasm), encoded by k141_22_51.